Pathway: Biosynthesis of cofactors - Acinetobacter gyllenbergii (part 1 of 2)
KEGG pathway agyl01240
Organism: Acinetobacter gyllenbergii (Prokaryotes > Bacteria > other Gammaproteobacteria > Acinetobacter)
The steps and any description are KEGG's general ones. This genome's genes are matched to them by orthology.
Class: Pathway map

## Heme biosynthesis, plants and bacteria, glutamate => heme (module M00121, complete in this genome)
1. L-Glutamate => L-Glutamyl-tRNA(Glu). tRNA(Glu) + L-Glutamate + ATP <=> L-Glutamyl-tRNA(Glu) + Diphosphate + AMP (R05578, EC 6.1.1.17). Catalysed by glutamyl-tRNA synthetase: FPL18_08420.
2. L-Glutamyl-tRNA(Glu) => (S)-4-Amino-5-oxopentanoate. L-Glutamyl-tRNA(Glu) + NADPH + H+ <=> (S)-4-Amino-5-oxopentanoate + tRNA(Glu) + NADP+ (R04109, EC 1.2.1.70). Catalysed by glutamyl-tRNA reductase: FPL18_02435.
3. (S)-4-Amino-5-oxopentanoate => 5-Aminolevulinate. 5-Aminolevulinate <=> (S)-4-Amino-5-oxopentanoate (R02272, EC 5.4.3.8). Catalysed by glutamate-1-semialdehyde 2,1-aminomutase: hemL (FPL18_12110).
4. 5-Aminolevulinate => Porphobilinogen. 2 5-Aminolevulinate <=> Porphobilinogen + 2 H2O (R00036, EC 4.2.1.24). Catalysed by porphobilinogen synthase: hemB (FPL18_02105).
5. Porphobilinogen => Hydroxymethylbilane. 4 Porphobilinogen + H2O <=> Hydroxymethylbilane + 4 Ammonia (R00084, EC 2.5.1.61). Catalysed by hydroxymethylbilane synthase: hemC (FPL18_05455).
6. Hydroxymethylbilane => Uroporphyrinogen III. Hydroxymethylbilane <=> Uroporphyrinogen III + H2O (R03165, EC 4.2.1.75). Catalysed by uroporphyrinogen-III synthase: FPL18_05450.
7. Uroporphyrinogen III => Coproporphyrinogen III. Uroporphyrinogen III <=> Coproporphyrinogen III + 4 CO2 (R03197, EC 4.1.1.37). Catalysed by uroporphyrinogen decarboxylase: FPL18_12600.
8. Coproporphyrinogen III => Protoporphyrinogen IX. Coproporphyrinogen III + Oxygen <=> Protoporphyrinogen IX + 2 CO2 + 2 H2O (R03220, EC 1.3.3.3). Catalysed by coproporphyrinogen III oxidase: hemF (FPL18_08975).
9. Protoporphyrinogen IX => Protoporphyrin. Protoporphyrinogen IX + 3 Acceptor <=> Protoporphyrin + 3 Reduced acceptor (R12605, EC 1.3.99.-). Catalysed by protoporphyrinogen IX oxidase: hemJ (FPL18_02345).
10. Protoporphyrin => Heme. Protoporphyrin + Fe2+ <=> Heme + 2 H+ (R00310, EC 4.98.1.1). Catalysed by protoporphyrin/coproporphyrin ferrochelatase: FPL18_04855.

## Pimeloyl-ACP biosynthesis, BioC-BioH pathway, malonyl-ACP => pimeloyl-ACP (module M00572, complete in this genome)
1. Malonyl-[acyl-carrier protein] => Malonyl-[acp] methyl ester. S-Adenosyl-L-methionine + Malonyl-[acyl-carrier protein] <=> S-Adenosyl-L-homocysteine + Malonyl-[acp] methyl ester (R09543, EC 2.1.1.197). Catalysed by malonyl-CoA O-methyltransferase: bioC (FPL18_02655).
2. Malonyl-[acp] methyl ester => 3-Ketoglutaryl-[acp] methyl ester. Malonyl-[acp] methyl ester + Malonyl-[acyl-carrier protein] <=> 3-Ketoglutaryl-[acp] methyl ester + CO2 + Acyl-carrier protein (R10115, EC 2.3.1.179, 2.3.1.41). Catalysed by 3-oxoacyl-[acyl-carrier-protein] synthase I: FPL18_02340, FPL18_10030; 3-oxoacyl-[acyl-carrier-protein] synthase II: FPL18_10045.
3. 3-Ketoglutaryl-[acp] methyl ester => 3-Hydroxyglutaryl-[acp] methyl ester. 3-Ketoglutaryl-[acp] methyl ester + NADPH + H+ <=> 3-Hydroxyglutaryl-[acp] methyl ester + NADP+ (R10116, EC 1.1.1.100). Catalysed by 3-oxoacyl-[acyl-carrier protein] reductase: FPL18_01500, fabG (FPL18_02535), FPL18_04810, FPL18_07175, fabG (FPL18_10040), FPL18_14285.
4. 3-Hydroxyglutaryl-[acp] methyl ester => Enoylglutaryl-[acp] methyl ester. 3-Hydroxyglutaryl-[acp] methyl ester <=> Enoylglutaryl-[acp] methyl ester + H2O (R10117, EC 4.2.1.59). Catalysed by 3-hydroxyacyl-[acyl-carrier-protein] dehydratase: fabZ (FPL18_15660).
5. Enoylglutaryl-[acp] methyl ester => Glutaryl-[acp] methyl ester. Enoylglutaryl-[acp] methyl ester + NADPH + H+ <=> Glutaryl-[acp] methyl ester + NADP+ (R10118, EC 1.3.1.10). Catalysed by enoyl-[acyl-carrier protein] reductase I: FPL18_04125.
6. Glutaryl-[acp] methyl ester => 3-Ketopimeloyl-[acp] methyl ester. Glutaryl-[acp] methyl ester + Malonyl-[acyl-carrier protein] <=> 3-Ketopimeloyl-[acp] methyl ester + CO2 + Acyl-carrier protein (R10119, EC 2.3.1.179, 2.3.1.41). Catalysed by 3-oxoacyl-[acyl-carrier-protein] synthase I: FPL18_02340, FPL18_10030; 3-oxoacyl-[acyl-carrier-protein] synthase II: FPL18_10045.
7. 3-Ketopimeloyl-[acp] methyl ester => 3-Hydroxypimeloyl-[acp] methyl ester. 3-Ketopimeloyl-[acp] methyl ester + NADPH + H+ <=> 3-Hydroxypimeloyl-[acp] methyl ester + NADP+ (R10120, EC 1.1.1.100). Catalysed by 3-oxoacyl-[acyl-carrier protein] reductase: FPL18_01500, fabG, FPL18_04810, FPL18_07175, FPL18_14285.
8. 3-Hydroxypimeloyl-[acp] methyl ester => Enoylpimeloyl-[acp] methyl ester. 3-Hydroxypimeloyl-[acp] methyl ester <=> Enoylpimeloyl-[acp] methyl ester + H2O (R10121, EC 4.2.1.59). Catalysed by 3-hydroxyacyl-[acyl-carrier-protein] dehydratase: fabZ.
9. Enoylpimeloyl-[acp] methyl ester => Pimeloyl-[acyl-carrier protein] methyl ester. Enoylpimeloyl-[acp] methyl ester + NADPH + H+ <=> Pimeloyl-[acyl-carrier protein] methyl ester + NADP+ (R10122, EC 1.3.1.10). Catalysed by enoyl-[acyl-carrier protein] reductase I: FPL18_04125.
10. Pimeloyl-[acyl-carrier protein] methyl ester => Pimeloyl-[acyl-carrier protein]. Pimeloyl-[acyl-carrier protein] methyl ester + H2O <=> Pimeloyl-[acyl-carrier protein] + Methanol (R09725, EC 3.1.1.85). Catalysed by pimeloyl-[acyl-carrier protein] methyl ester esterase: FPL18_02670.

## Siroheme biosynthesis, glutamyl-tRNA => siroheme (module M00846, complete in this genome)
1. L-Glutamyl-tRNA(Glu) => (S)-4-Amino-5-oxopentanoate. Reaction R04109 (FPL18_02435), as in step 2 of module M00121.
2. (S)-4-Amino-5-oxopentanoate => 5-Aminolevulinate. Reaction R02272 (hemL), as in step 3 of module M00121.
3. 5-Aminolevulinate => Porphobilinogen. Reaction R00036 (hemB), as in step 4 of module M00121.
4. Porphobilinogen => Hydroxymethylbilane. Reaction R00084 (hemC), as in step 5 of module M00121.
5. Hydroxymethylbilane => Uroporphyrinogen III. Reaction R03165 (FPL18_05450), as in step 6 of module M00121.
6. Uroporphyrinogen III => Precorrin 2. 2 S-Adenosyl-L-methionine + Uroporphyrinogen III <=> 2 S-Adenosyl-L-homocysteine + Precorrin 2 (R03194, EC 2.1.1.107). Catalysed by uroporphyrin-III C-methyltransferase / precorrin-2 dehydrogenase / sirohydrochlorin ferrochelatase: cobA (FPL18_11290).
7. Precorrin 2 => Sirohydrochlorin. Precorrin 2 + NAD+ <=> Sirohydrochlorin + NADH + H+ (R03947, EC 1.3.1.76). Catalysed by uroporphyrin-III C-methyltransferase / precorrin-2 dehydrogenase / sirohydrochlorin ferrochelatase: cobA.
8. Sirohydrochlorin => Siroheme. Siroheme + 2 H+ <=> Fe2+ + Sirohydrochlorin (R02864, EC 4.99.1.4). Catalysed by uroporphyrin-III C-methyltransferase / precorrin-2 dehydrogenase / sirohydrochlorin ferrochelatase: cobA.

## Tetrahydrofolate biosynthesis, GTP => THF (module M00126, complete in this genome)
1. GTP => Formamidopyrimidine nucleoside triphosphate. GTP + H2O <=> Formamidopyrimidine nucleoside triphosphate (R00428, EC 3.5.4.16). Catalysed by GTP cyclohydrolase IA: folE (FPL18_12630); GTP cyclohydrolase IB: FPL18_16415.
2. Formamidopyrimidine nucleoside triphosphate => 2,5-Diaminopyrimidine nucleoside triphosphate. Formamidopyrimidine nucleoside triphosphate + H2O <=> 2,5-Diaminopyrimidine nucleoside triphosphate + Formate (R05046, EC 3.5.4.16). Catalysed by GTP cyclohydrolase IA: folE; GTP cyclohydrolase IB: FPL18_16415.
3. 2,5-Diaminopyrimidine nucleoside triphosphate <=> 2,5-Diamino-6-(5'-triphosphoryl-3',4'-trihydroxy-2'-oxopentyl)-amino-4-oxopyrimidine (R05048, EC 3.5.4.16). Catalysed by GTP cyclohydrolase IA: folE; GTP cyclohydrolase IB: FPL18_16415.
4. 2,5-Diamino-6-(5'-triphosphoryl-3',4'-trihydroxy-2'-oxopentyl)-amino-4-oxopyrimidine => 7,8-Dihydroneopterin 3'-triphosphate. 7,8-Dihydroneopterin 3'-triphosphate + H2O <=> 2,5-Diamino-6-(5'-triphosphoryl-3',4'-trihydroxy-2'-oxopentyl)-amino-4-oxopyrimidine (R04639, EC 3.5.4.16). Catalysed by GTP cyclohydrolase IA: folE; GTP cyclohydrolase IB: FPL18_16415.
5. 7,8-Dihydroneopterin 3'-triphosphate => Dihydroneopterin phosphate. Reaction R04638. No gene is listed for this step.
6. Dihydroneopterin phosphate => 7,8-Dihydroneopterin. Reaction R04621. No gene is listed for this step.
- Alternative to steps 5-6: 7,8-Dihydroneopterin 3'-triphosphate => 7,8-Dihydroneopterin. 7,8-Dihydroneopterin 3'-triphosphate + 3 H2O <=> 7,8-Dihydroneopterin + 3 Orthophosphate (R04620, EC 3.1.3.1). Catalysed by alkaline phosphatase: FPL18_09475, FPL18_09480; alkaline phosphatase D: FPL18_11765.
7. 7,8-Dihydroneopterin => 6-(Hydroxymethyl)-7,8-dihydropterin. 7,8-Dihydroneopterin <=> Glycolaldehyde + 6-(Hydroxymethyl)-7,8-dihydropterin (R03504, EC 4.1.2.25). Catalysed by 7,8-dihydroneopterin aldolase/epimerase/oxygenase: folB (FPL18_18250).
8. 6-(Hydroxymethyl)-7,8-dihydropterin => 6-Hydroxymethyl-7,8-dihydropterin diphosphate. ATP + 6-(Hydroxymethyl)-7,8-dihydropterin <=> AMP + 6-Hydroxymethyl-7,8-dihydropterin diphosphate (R03503, EC 2.7.6.3). Catalysed by 2-amino-4-hydroxy-6-hydroxymethyldihydropteridine diphosphokinase: folK (FPL18_03755), FPL18_18245.
9. From the product of step 7: 6-(Hydroxymethyl)-7,8-dihydropterin => Dihydropteroate. 6-(Hydroxymethyl)-7,8-dihydropterin + 4-Aminobenzoate <=> Dihydropteroate + H2O (R03066, EC 2.5.1.15). Catalysed by dihydropteroate synthase: folP (FPL18_11575).
10. From the product of step 8: 6-Hydroxymethyl-7,8-dihydropterin diphosphate => Dihydropteroate. 6-Hydroxymethyl-7,8-dihydropterin diphosphate + 4-Aminobenzoate <=> Diphosphate + Dihydropteroate (R03067, EC 2.5.1.15). Catalysed by dihydropteroate synthase: folP.
11. Dihydropteroate => Dihydrofolate. ATP + Dihydropteroate + L-Glutamate <=> ADP + Orthophosphate + Dihydrofolate (R02237, EC 6.3.2.12, 6.3.2.17). Catalysed by dihydrofolate synthase / folylpolyglutamate synthase: folC (FPL18_10395).
12. Dihydrofolate <=> Tetrahydrofolate. Tetrahydrofolate + NAD+ <=> Dihydrofolate + NADH + H+ (R00936, EC 1.5.1.3). Catalysed by dihydrofolate reductase: FPL18_04415. Alternatively: Tetrahydrofolate + NADP+ <=> Dihydrofolate + NADPH + H+ (R00939, EC 1.5.1.3). Catalysed by dihydrofolate reductase: FPL18_04415.

## Pyrimidine ribonucleotide biosynthesis, UMP => UDP/UTP,CDP/CTP (module M00052, complete in this genome)
1. UMP <=> UDP. ATP + UMP <=> ADP + UDP (R00158, EC 2.7.4.22). Catalysed by uridylate kinase: pyrH (FPL18_15615).
2. UDP <=> UTP. ATP + UDP <=> ADP + UTP (R00156, EC 2.7.4.6). Catalysed by nucleoside-diphosphate kinase: FPL18_09915.
3. UTP => CTP. ATP + UTP + Ammonia <=> ADP + Orthophosphate + CTP (R00571, EC 6.3.4.2). Catalysed by CTP synthase: FPL18_17365. Alternatively: ATP + UTP + L-Glutamine + H2O <=> ADP + Orthophosphate + CTP + L-Glutamate (R00573, EC 6.3.4.2). Catalysed by CTP synthase: FPL18_17365.
4. CTP <=> CDP. ATP + CDP <=> ADP + CTP (R00570, EC 2.7.4.6). Catalysed by nucleoside-diphosphate kinase: FPL18_09915.

## Pantothenate biosynthesis, valine/L-aspartate => pantothenate (module M00119, complete in this genome)
1. L-Valine <=> 3-Methyl-2-oxobutanoic acid. L-Valine + 2-Oxoglutarate <=> 3-Methyl-2-oxobutanoic acid + L-Glutamate (R01214, EC 2.6.1.42). Catalysed by branched-chain amino acid aminotransferase: FPL18_10130.
2. 3-Methyl-2-oxobutanoic acid => 2-Dehydropantoate. 5,10-Methylenetetrahydrofolate + 3-Methyl-2-oxobutanoic acid + H2O <=> Tetrahydrofolate + 2-Dehydropantoate (R01226, EC 2.1.2.11). Catalysed by 3-methyl-2-oxobutanoate hydroxymethyltransferase: panB (FPL18_03750).
3. 2-Dehydropantoate => (R)-Pantoate. (R)-Pantoate + NADP+ <=> 2-Dehydropantoate + NADPH + H+ (R02472, EC 1.1.1.169). Catalysed by 2-dehydropantoate 2-reductase: FPL18_16840.
4. New starting compound: L-Aspartate => beta-Alanine. L-Aspartate <=> beta-Alanine + CO2 (R00489, EC 4.1.1.11). Catalysed by aspartate 1-decarboxylase: FPL18_02490.
5. (R)-Pantoate + beta-Alanine => Pantothenate. ATP + (R)-Pantoate + beta-Alanine <=> AMP + Diphosphate + Pantothenate (R02473, EC 6.3.2.1). Catalysed by pantoate--beta-alanine ligase: FPL18_03745.

## Coenzyme A biosynthesis, pantothenate => CoA (module M00120, complete in this genome)
1. Pantothenate => D-4'-Phosphopantothenate. ATP + Pantothenate <=> ADP + D-4'-Phosphopantothenate (R03018, EC 2.7.1.33). Catalysed by type III pantothenate kinase: FPL18_02775.
2. D-4'-Phosphopantothenate => (R)-4'-Phosphopantothenoyl-L-cysteine. CTP + D-4'-Phosphopantothenate + L-Cysteine <=> CMP + Diphosphate + (R)-4'-Phosphopantothenoyl-L-cysteine (R04231, EC 6.3.2.5). Catalysed by phosphopantothenoylcysteine decarboxylase / phosphopantothenate---cysteine ligase: coaBC (FPL18_04190).
3. (R)-4'-Phosphopantothenoyl-L-cysteine => Pantetheine 4'-phosphate. (R)-4'-Phosphopantothenoyl-L-cysteine <=> Pantetheine 4'-phosphate + CO2 (R03269, EC 4.1.1.36). Catalysed by phosphopantothenoylcysteine decarboxylase / phosphopantothenate---cysteine ligase: coaBC.
4. Pantetheine 4'-phosphate => Dephospho-CoA. ATP + Pantetheine 4'-phosphate <=> Diphosphate + Dephospho-CoA (R03035, EC 2.7.7.3). Catalysed by pantetheine-phosphate adenylyltransferase: coaD (FPL18_02400).
5. Dephospho-CoA => CoA. ATP + Dephospho-CoA <=> ADP + CoA (R00130, EC 2.7.1.24). Catalysed by dephospho-CoA kinase: FPL18_05145.

## Biotin biosynthesis, pimeloyl-ACP/CoA => biotin (module M00123, complete in this genome)
1. Pimeloyl-[acyl-carrier protein] => 8-Amino-7-oxononanoate. Pimeloyl-[acyl-carrier protein] + L-Alanine <=> 8-Amino-7-oxononanoate + Acyl-carrier protein + CO2 (R10124, EC 2.3.1.47). Catalysed by 8-amino-7-oxononanoate synthase: FPL18_02660.
2. New starting compound: Pimeloyl-CoA => 8-Amino-7-oxononanoate. Pimeloyl-CoA + L-Alanine <=> 8-Amino-7-oxononanoate + CoA + CO2 (R03210, EC 2.3.1.47). Catalysed by 8-amino-7-oxononanoate synthase: FPL18_02660.
3. 8-Amino-7-oxononanoate => 7,8-Diaminononanoate. S-Adenosyl-L-methionine + 8-Amino-7-oxononanoate <=> S-Adenosyl-4-methylthio-2-oxobutanoate + 7,8-Diaminononanoate (R03231, EC 2.6.1.62). Catalysed by adenosylmethionine---8-amino-7-oxononanoate aminotransferase: bioA (FPL18_02665).
4. 7,8-Diaminononanoate => Dethiobiotin. ATP + 7,8-Diaminononanoate + CO2 <=> ADP + Orthophosphate + Dethiobiotin (R03182, EC 6.3.3.3). Catalysed by dethiobiotin synthetase: bioD (FPL18_02650).
5. Dethiobiotin => Biotin. Dethiobiotin + Sulfur donor + 2 S-Adenosyl-L-methionine + 2 e- + 2 H+ <=> Biotin + 2 L-Methionine + 2 5'-Deoxyadenosine (R01078, EC 2.8.1.6). Catalysed by biotin synthase: bioB (FPL18_13770), bioB (FPL18_14690).

## Adenine ribonucleotide biosynthesis, IMP => ADP,ATP (module M00049, complete in this genome)
1. IMP => N6-(1,2-Dicarboxyethyl)-AMP. GTP + IMP + L-Aspartate <=> GDP + Orthophosphate + N6-(1,2-Dicarboxyethyl)-AMP (R01135, EC 6.3.4.4). Catalysed by adenylosuccinate synthase: FPL18_00310.
2. N6-(1,2-Dicarboxyethyl)-AMP => AMP. N6-(1,2-Dicarboxyethyl)-AMP <=> Fumarate + AMP (R01083, EC 4.3.2.2). Catalysed by adenylosuccinate lyase: purB (FPL18_13415).
3. AMP => ADP. ATP + AMP <=> 2 ADP (R00127, EC 2.7.4.3). Catalysed by adenylate kinase: FPL18_12290.
4. ADP => ATP. ATP + NDP <=> ADP + Nucleoside triphosphate (R00331, EC 2.7.4.6). Catalysed by nucleoside-diphosphate kinase: FPL18_09915.

## Lipoic acid biosynthesis, plants and bacteria, octanoyl-ACP => dihydrolipoyl-E2/H (module M00881, complete in this genome)
1. Octanoyl-[acp] => [Lipoyl-carrier protein E2]-N6-octanoyl-L-lysine. Octanoyl-[acp] + Lipoyl-carrier protein E2 <=> [Lipoyl-carrier protein E2]-N6-octanoyl-L-lysine + Acyl-carrier protein (R12427, EC 2.3.1.181). Catalysed by lipoyl(octanoyl) transferase: lipB (FPL18_11350).
2. [Lipoyl-carrier protein E2]-N6-octanoyl-L-lysine => Enzyme N6-(dihydrolipoyl)lysine. [Lipoyl-carrier protein E2]-N6-octanoyl-L-lysine + [Fe-S] cluster scaffold protein carrying a [4Fe-4S]2+ cluster + 2 S-Adenosyl-L-methionine + 2 Reduced [2Fe-2S] ferredoxin + 8 H+ <=> Enzyme N6-(dihydrolipoyl)lysine + [Fe-S] cluster scaffold protein + 2 Hydrogen sulfide + 4 Fe2+ + 2 L-Methionine + 2 5'-Deoxyadenosine + 2 Oxidized [2Fe-2S] ferredoxin (R12423, EC 2.8.1.8). Catalysed by lipoyl synthase: lipA (FPL18_18495).
3. From the substrate of step 1: Octanoyl-[acp] => [Glycine cleavage system H]-N6-octanoyl-L-lysine. Octanoyl-[acp] + Glycine cleavage system H <=> [Glycine cleavage system H]-N6-octanoyl-L-lysine + Acyl-carrier protein (R12428, EC 2.3.1.181). Catalysed by lipoyl(octanoyl) transferase: lipB.
4. [Glycine cleavage system H]-N6-octanoyl-L-lysine => Dihydrolipoylprotein. [Glycine cleavage system H]-N6-octanoyl-L-lysine + [Fe-S] cluster scaffold protein carrying a [4Fe-4S]2+ cluster + 2 S-Adenosyl-L-methionine + 2 Reduced [2Fe-2S] ferredoxin + 8 H+ <=> Dihydrolipoylprotein + [Fe-S] cluster scaffold protein + 2 Hydrogen sulfide + 4 Fe2+ + 2 L-Methionine + 2 5'-Deoxyadenosine + 2 Oxidized [2Fe-2S] ferredoxin (R12424, EC 2.8.1.8). Catalysed by lipoyl synthase: lipA.

## Glutathione biosynthesis, glutamate => glutathione (module M00118, complete in this genome)
1. L-Glutamate => gamma-L-Glutamyl-L-cysteine. ATP + L-Glutamate + L-Cysteine <=> ADP + Orthophosphate + gamma-L-Glutamyl-L-cysteine (R00894, EC 6.3.2.2). Catalysed by glutamate---cysteine ligase: FPL18_07555.
2. gamma-L-Glutamyl-L-cysteine => Glutathione. ATP + gamma-L-Glutamyl-L-cysteine + Glycine <=> ADP + Orthophosphate + Glutathione (R00497, EC 6.3.2.3). Catalysed by glutathione synthase: gshB (FPL18_07770).

## Riboflavin biosynthesis, plants and bacteria, GTP => riboflavin/FMN/FAD (module M00125, partly present)
1. GTP => 2,5-Diamino-6-(5-phospho-D-ribosylamino)pyrimidin-4(3H)-one. GTP + 4 H2O <=> Formate + 2,5-Diamino-6-(5-phospho-D-ribosylamino)pyrimidin-4(3H)-one + 2 Orthophosphate (R00425, EC 3.5.4.25). Catalysed by GTP cyclohydrolase II: ribA (FPL18_08980); 3,4-dihydroxy 2-butanone 4-phosphate synthase / GTP cyclohydrolase II: FPL18_07415.
2. 2,5-Diamino-6-(5-phospho-D-ribosylamino)pyrimidin-4(3H)-one => 5-Amino-6-(5'-phosphoribosylamino)uracil. 2,5-Diamino-6-(5-phospho-D-ribosylamino)pyrimidin-4(3H)-one + H2O <=> 5-Amino-6-(5'-phosphoribosylamino)uracil + Ammonia (R03459, EC 3.5.4.26). Catalysed by diaminohydroxyphosphoribosylaminopyrimidine deaminase / 5-amino-6-(5-phosphoribosylamino)uracil reductase: ribD (FPL18_05630).
3. 5-Amino-6-(5'-phosphoribosylamino)uracil => 5-Amino-6-(5'-phospho-D-ribitylamino)uracil. 5-Amino-6-(5'-phospho-D-ribitylamino)uracil + NADP+ <=> 5-Amino-6-(5'-phosphoribosylamino)uracil + NADPH + H+ (R03458, EC 1.1.1.193). Catalysed by diaminohydroxyphosphoribosylaminopyrimidine deaminase / 5-amino-6-(5-phosphoribosylamino)uracil reductase: ribD.
4. 5-Amino-6-(5'-phospho-D-ribitylamino)uracil => 5-Amino-6-(1-D-ribitylamino)uracil. Reaction R07280. No gene is listed for this step.
5. New starting compound: D-Ribulose 5-phosphate => L-3,4-Dihydroxybutan-2-one 4-phosphate. D-Ribulose 5-phosphate <=> L-3,4-Dihydroxybutan-2-one 4-phosphate + Formate (R07281, EC 4.1.99.12). Catalysed by 3,4-dihydroxy 2-butanone 4-phosphate synthase: ribB (FPL18_02510); 3,4-dihydroxy 2-butanone 4-phosphate synthase / GTP cyclohydrolase II: FPL18_07415.
6. 5-Amino-6-(1-D-ribitylamino)uracil + L-3,4-Dihydroxybutan-2-one 4-phosphate => 6,7-Dimethyl-8-(D-ribityl)lumazine. 5-Amino-6-(1-D-ribitylamino)uracil + L-3,4-Dihydroxybutan-2-one 4-phosphate <=> 6,7-Dimethyl-8-(D-ribityl)lumazine + 2 H2O + Orthophosphate (R04457, EC 2.5.1.78). Catalysed by 6,7-dimethyl-8-ribityllumazine synthase: ribE (FPL18_07410).
7. 6,7-Dimethyl-8-(D-ribityl)lumazine => Riboflavin. 2 6,7-Dimethyl-8-(D-ribityl)lumazine <=> Riboflavin + 5-Amino-6-(1-D-ribitylamino)uracil (R00066, EC 2.5.1.9). Catalysed by riboflavin synthase: FPL18_05615.
8. Riboflavin => FMN. ATP + Riboflavin <=> ADP + FMN (R00549, EC 2.7.1.26). Catalysed by riboflavin kinase / FMN adenylyltransferase: ribF (FPL18_06765).
9. FMN => FAD. ATP + FMN <=> Diphosphate + FAD (R00161, EC 2.7.7.2). Catalysed by riboflavin kinase / FMN adenylyltransferase: ribF.

## Ubiquinone biosynthesis, prokaryotes, chorismate (+ polyprenyl-PP) => ubiquinol (module M00117, partly present)
1. Chorismate <=> 4-Hydroxybenzoate. 4-Hydroxybenzoate + Pyruvate <=> Chorismate (R01302, EC 4.1.3.40). Catalysed by chorismate lyase: FPL18_12685.
2. 4-Hydroxybenzoate + all-trans-Polyprenyl diphosphate => 4-Hydroxy-3-polyprenylbenzoate. all-trans-Polyprenyl diphosphate + 4-Hydroxybenzoate <=> 4-Hydroxy-3-polyprenylbenzoate + Diphosphate (R05000, EC 2.5.1.39). Catalysed by 4-hydroxybenzoate polyprenyltransferase: FPL18_12690.
3. 4-Hydroxy-3-polyprenylbenzoate => 2-Polyprenylphenol. Reaction R04985. No gene is listed for this step.
4. 2-Polyprenylphenol => 2-Polyprenyl-6-hydroxyphenol. 2-Polyprenylphenol + NADPH + H+ + Oxygen <=> 2-Polyprenyl-6-hydroxyphenol + NADP+ + H2O (R08768, EC 1.14.13.240). Catalysed by 2-polyprenylphenol 6-hydroxylase: FPL18_12485.
